S. cerevisiae genome-scale model (Sophlechim/Modelagem-in-silico-de-plataformas-microbianas-em-escala-gen-mica): Fructose and mannose metabolism
Organism: Saccharomyces cerevisiae S288C
7 reactions and 6 genes.

1. Mannose-6-phosphate isomerase, EC 5.3.1.8
   D-mannose 6-phosphate_C6H13O9P ⇌ beta-D-fructofuranose 6-phosphate_C6H13O9P  (cytosol)
   Genes: PMI40

2. 6-phosphofructo-2-kinase 1, EC 2.7.1.105
   ATP_C10H16N5O13P3 + beta-D-fructofuranose 6-phosphate_C6H13O9P → ADP_C10H15N5O10P2 + D-fructose 2,6-bisphosphate_C6H14O12P2  (cytosol)
   Genes: PFK26

3. Fructose-2,6-bisphosphatase, EC 3.1.3.46
   D-fructose 2,6-bisphosphate_C6H14O12P2 → beta-D-fructofuranose 6-phosphate_C6H13O9P + phosphate_H3O4P  (cytosol)
   Genes: FBP26

4. 6-phosphofructo-2-kinase 2, EC 2.7.1.105
   ATP_C10H16N5O13P3 + beta-D-fructofuranose 6-phosphate_C6H13O9P → ADP_C10H15N5O10P2 + D-fructose 2,6-bisphosphate_C6H14O12P2  (cytosol)
   Genes: PFK27

5. Phosphomannomutase, EC 5.4.2.8
   D-mannose 6-phosphate_C6H13O9P ⇌ D-mannose 1-phosphate_C6H13O9P  (cytosol)
   Genes: SEC53

6. Mannose-1-phosphate guanyltransferase, EC 2.7.7.13
   D-mannose 1-phosphate_C6H13O9P + GTP_C10H16N5O14P3 → GDP-mannose_C16H25N5O16P2 + diphosphate_H4O7P2  (cytosol)
   Genes: PSA1

7. 1-phosphofructokinase (fructose 1-phosphate kinase), EC 2.7.1.56
   ATP_C10H16N5O13P3 + D-fructose 1-phosphate_C6H13O9P → ADP_C10H15N5O10P2 + beta-D-fructofuranose 1,6-bisphosphate_C6H14O12P2  (cytosol)